Glycerol Metabolism II (SMP0528764)

Organism: Yersinia kristensenii ATCC 33638
Category: Metabolite Pathway / Metabolic
Propagated by homology from SMP0000932

Summary:
Glycerol metabolism starts with glycerol is introduced into the cytoplasm through a glycerol channel GlpF Glycerol is then phosphorylated through an ATP mediated glycerol kinase resulting in a Glycerol 3-phosphate. This compound can also be obtained through sn-glycero-3-phosphocholine reacting with water through a glycerophosphoryl diester phosphodiesterase producing a benzyl alcohol, a hydrogen ion and a glycerol 3-phosphate or the campound can be introduced into the cytoplasm through a glycerol-3-phosphate:phosphate antiporter. Glycerol 3-phosphate is then metabolized into a dihydroxyacetone phosphate in both aerobic or anaerobic conditions. In anaerobic conditions the metabolism is done through the reaction of glycerol 3-phosphate with a menaquinone mediated by a glycerol-3-phosphate dehydrogenase protein complex. In aerobic conditions, the metabolism is done through the reaction of glycerol 3-phosphate with ubiquinone mediated by a glycerol-3-phosphate dehydrogenase [NAD(P]+]. Dihydroxyacetone phosphate is then introduced into the fructose metabolism by turning a dihydroxyacetone into an isomer through a triosephosphate isomerase resulting in a D-glyceraldehyde 3-phosphate which in turn reacts with a phosphate through a NAD dependent Glyceraldehyde 3-phosphate dehydrogenase resulting in a glyceric acid 1,3-biphosphate. This compound is desphosphorylated by a phosphoglycerate kinase resulting in a 3-phosphoglyceric acid.This compound in turn can either react with a 2,3-bisphosphoglycerate-independent phosphoglycerate mutase or a 2,3-bisphosphoglycerate-independent phosphoglycerate mutase resulting in a 2-phospho-D-glyceric acid. This compound interacts with an enolase resulting in a phosphoenolpyruvic acid and water. Phosphoenolpyruvic acid can react either through a AMP driven phosphoenoylpyruvate synthase or a ADP driven pyruvate kinase protein complex resulting in a pyruvic acid. Pyruvic acid reacts with CoA through a NAD driven pyruvate dehydrogenase complex resulting in a carbon dioxide and a Acetyl-CoA which gets incorporated into the TCA cycle pathway.